. (ModelSEED/MicrobiomeNotebooks): molybdenum cofactor biosynthesis
Organism: [Clostridium] saccharolyticum WM1
4 reactions and 5 genes.
The model file names no subsystems; reactions are grouped by the subsystem or pathway that their identifiers have in BiGG, VMH, KEGG or MetaCyc, so a group may be only a fragment of its pathway.

- H2O [cytosol] + ATP [cytosol] + Molybdate [extracellular] -> ADP [cytosol] + Phosphate [cytosol] + H+ [cytosol] + Molybdate [cytosol]. ATP phosphohydrolase (molybdate-importing) (EC 3.6.3.29, 3.A.1.8.-), encoded by CNGHJF_16660 or CNGHJF_16650.
- H+ + Molybdate + 5'-O-{[({[(5aR,8R,9aR)-2-amino-4-oxo-6-sulfanyl-7-sulfido-3,5,5a,8,9a,10-hexahydro-4H-pyrano[3,2-g]pteridin-8-yl]methoxy}phosphinato)oxy]phosphinato}adenosine -> H2O + AMP + Mo-molybdopterin in the cytosol. adenylyl-molybdopterin:molybdate molybdate transferase (AMP-forming) (EC 2.10.1.1), encoded by CNGHJF_05420.
- H2O + (8S)-3',8-cyclo-7,8-dihydroguanosine 5'-triphosphate <-> PPi + 8-amino-2,12,12-trihydroxy-4,4a,5a,6,9,10,11,11a,12,12a-decahydro-[1,3,2]dioxaphosphinino[4',5':5,6]pyrano[3,2-g]pteridine 2-oxide in the cytosol. [c0] (EC 4.6.1.17), encoded by CNGHJF_05425.
- ATP + Molybdopterin <-> PPi + 5'-O-{[({[(5aR,8R,9aR)-2-amino-4-oxo-6-sulfanyl-7-sulfido-3,5,5a,8,9a,10-hexahydro-4H-pyrano[3,2-g]pteridin-8-yl]methoxy}phosphinato)oxy]phosphinato}adenosine in the cytosol. ATP:molybdopterin adenylyltransferase (EC 2.7.7.75), encoded by CNGHJF_05440.